Cardiolipin Biosynthesis CL(18:2(9Z,12Z)/18:2(9Z,12Z)/20:1(11Z)/22:0) (SMP0099739, PW100762)

Organism: Drosophila melanogaster
Category: Metabolic

Summary
Cardiolipin (CL) is an important component of the inner mitochondrial membrane where it constitutes about 20% of the total lipid composition. It is essential for the optimal function of numerous enzymes that are involved in mitochondrial energy metabolism (Wikipedia). Cardiolipin biosynthesis occurs mainly in the mitochondria, but there also exists an alternative synthesis route for CDP-diacylglycerol that takes place in the endoplasmic reticulum. This second route may supplement this pathway. All membrane-localized enzymes are coloured dark green in the image. First, dihydroxyacetone phosphate (or glycerone phosphate) from glycolysis is used by the cytosolic enzyme glycerol-3-phosphate dehydrogenase [NAD(+)] to synthesize sn-glycerol 3-phosphate. Second, the mitochondrial outer membrane enzyme glycerol-3-phosphate acyltransferase esterifies an acyl-group to the sn-1 position of sn-glycerol 3-phosphate to form 1-acyl-sn-glycerol 3-phosphate (lysophosphatidic acid or LPA). Third, the enzyme 1-acyl-sn-glycerol-3-phosphate acyltransferase converts LPA into phosphatidic acid (PA or 1,2-diacyl-sn-glycerol 3-phosphate) by esterifying an acyl-group to the sn-2 position of the glycerol backbone. PA is then transferred to the inner mitochondrial membrane to continue cardiolipin synthesis. Fourth, magnesium-dependent phosphatidate cytidylyltransferase catalyzes the conversion of PA into CDP-diacylglycerol. Fifth, CDP-diacylglycerol--glycerol-3-phosphate 3-phosphatidyltransferase synthesizes phosphatidylglycerophosphate (PGP). Sixth, phosphatidylglycerophosphatase and protein-tyrosine phosphatase dephosphorylates PGP to form phosphatidylglycerol (PG). Last, cardiolipin synthase catalyzes the synthesis of cardiolipin by transferring a phosphatidyl group from a second CDP-diacylglycerol to PG. It requires a divalent metal cation cofactor.

Proteins
Phosphatidate cytidylyltransferase (CdsA-RA, B6IDT4); BcDNA.GH07066 (mino, Q9Y137); 1-acyl-sn-glycerol-3-phosphate acyltransferase (Agpat1, Q9VYJ4); Glycerol-3-phosphate dehydrogenase [NAD(+)], cytoplasmic (Gpdh, Q9VML0); CDP-diacylglycerol--glycerol-3-phosphate 3-phosphatidyltransferase (PL D, Q9VE36); Phosphatidylglycerophosphatase and protein-tyrosine phosphatase 1 (PTPMT1, Q9VCI6); Probable cardiolipin synthase (CMP-forming) (CLS, Q9VBN4)

Metabolites
CDP-DG(18:2(9Z,12Z)/18:2(9Z,12Z)); CDP-DG(20:1(11Z)/22:0); CL(18:2(9Z,12Z)/18:2(9Z,12Z)/20:1(11Z)/22:0); Coenzyme A; Cytidine monophosphate; Cytidine triphosphate; Dihydroxyacetone phosphate; Glycerol 3-phosphate; Hydrogen Ion; LPA(18:2(9Z,12Z)/0:0); Linoleoyl-CoA; NAD; NADH; PA(18:2(9Z,12Z)/18:2(9Z,12Z)); PG(18:2(9Z,12Z)/18:2(9Z,12Z)); PGP(18:2(9Z,12Z)/18:2(9Z,12Z)); Phosphate; Pyrophosphate; Water

Steps
1. NADH + Dihydroxyacetone phosphate + Hydrogen Ion => NAD + Glycerol 3-phosphate; enzyme: Glycerol-3-phosphate dehydrogenase [NAD(+)], cytoplasmic (Gpdh)
2. Linoleoyl-CoA + Glycerol 3-phosphate => Coenzyme A + LPA(18:2(9Z,12Z)/0:0); enzyme: BcDNA.GH07066 (mino)
3. Linoleoyl-CoA + LPA(18:2(9Z,12Z)/0:0) => Coenzyme A + PA(18:2(9Z,12Z)/18:2(9Z,12Z)); enzyme: 1-acyl-sn-glycerol-3-phosphate acyltransferase (Agpat1)
4. Transport: PA(18:2(9Z,12Z)/18:2(9Z,12Z)) [Mitochondrial Outer Membrane] => PA(18:2(9Z,12Z)/18:2(9Z,12Z)) [Mitochondrial Inner Membrane]
5. Cytidine triphosphate + PA(18:2(9Z,12Z)/18:2(9Z,12Z)) => CDP-DG(18:2(9Z,12Z)/18:2(9Z,12Z)) + Pyrophosphate; enzyme: Phosphatidate cytidylyltransferase (CdsA-RA); EC 2.7.7.41
6. CDP-DG(18:2(9Z,12Z)/18:2(9Z,12Z)) + Glycerol 3-phosphate => Cytidine monophosphate + PGP(18:2(9Z,12Z)/18:2(9Z,12Z)); enzyme: CDP-diacylglycerol--glycerol-3-phosphate 3-phosphatidyltransferase (PL D); EC 2.7.8.5
7. Water + PGP(18:2(9Z,12Z)/18:2(9Z,12Z)) => Phosphate + PG(18:2(9Z,12Z)/18:2(9Z,12Z)); enzyme: Phosphatidylglycerophosphatase and protein-tyrosine phosphatase 1 (PTPMT1)
8. CDP-DG(20:1(11Z)/22:0) + PG(18:2(9Z,12Z)/18:2(9Z,12Z)) => Cytidine monophosphate + CL(18:2(9Z,12Z)/18:2(9Z,12Z)/20:1(11Z)/22:0); enzyme: Probable cardiolipin synthase (CMP-forming) (CLS)

Linked pathways
Glycolysis via Dihydroxyacetone phosphate